Path2Models BMID000000142303: Ascorbate and aldarate metabolism
Organism: Bifidobacterium animalis subsp. lactis Bi-07
2 reactions and 2 genes.
The model assigns no subsystems; reactions are grouped by the KEGG pathway of their KEGG reaction, so a group may be only a fragment of its pathway. Arrows are two-way because the pipeline did not curate directions.

- D-xylulose 5-phosphate(2-) <-> L-ribulose 5-phosphate(2-) in the intracellular. L-ribulose-5-phosphate 4-epimerase (EC 5.1.3.4), encoded by W91_0064. KEGG R05850.
- H2O + UDP-D-glucose(2-) + 2 NAD(+) <-> 3 H(+) + 2 NADH(2-) + UDP-alpha-D-glucuronate(3-) in the intracellular. UDP-glucose:NAD+ 6-oxidoreductase (EC 1.1.1.22), encoded by W91_1426. KEGG R00286.